Path2Models BMID000000142178: Histidine metabolism
Organism: butyrate-producing bacterium SSC/2
8 reactions and 10 genes.
The model assigns no subsystems; reactions are grouped by the KEGG pathway of their KEGG reaction, so a group may be only a fragment of its pathway. Arrows are two-way because the pipeline did not curate directions.

reaction | equation | compartment | EC | gene rule | PMID
1-(5-phospho-D-ribosyl)-ATP:diphosphate phospho-alpha-D-ribosyl-transferase | ATP + 5-phosphoribosyl diphosphate ⇌ diphosphate(3-) + 1-(5-phospho-D-ribosyl)-ATP | intracellular | 2.4.2.17 | CL2_12100 or CL2_12110 | -
5-Amino-2-oxopentanoate:2-oxoglutarate aminotransferase | 3-(imidazol-4-yl)-2-oxopropyl phosphate(2-) + L-glutamate ⇌ L-histidinol phosphate(1-) + 2-oxoglutarate | intracellular | 2.6.1.9 | CL2_25760 | -
L-Histidinol-phosphate phosphohydrolase | L-histidinol(1+) + phosphate ⇌ L-histidinol phosphate(1-) + H2O | intracellular | 3.1.3.15 | CL2_01040 or CL2_29510 | -
D-erythro-1-(Imidazol-4-yl)glycerol 3-phosphate hydro-lyase | 3-(imidazol-4-yl)-2-oxopropyl phosphate(2-) + H2O ⇌ D-erythro-1-(imidazol-4-yl)glycerol 3-phosphate(2-) | intracellular | 4.2.1.19 | CL2_12130 | -
R04558 | H(+) + D-erythro-1-(imidazol-4-yl)glycerol 3-phosphate(2-) + 5-amino-1-(5-phospho-D-ribosyl)imidazole-4-carboxamide(2-) + L-glutamate ⇌ 5-[(5-phospho-1-deoxy-D-ribulos-1-ylimino)methylamino]-1-(5-phospho-D-ribosyl)imidazole-4-carboxamide + L-glutamine zwitterion | intracellular | 2.4.2.-, 4.1.3.- | CL2_08190 or CL2_08200 | -
N-(5'-Phospho-D-ribosylformimino)-5-amino-1- (5''-phospho-D-ribosyl)-4-imidazolecarboxamide ketol-isomerase | 1-(5-phospho-D-ribosyl)-5-[(5-phospho-D-ribosylamino)methylideneamino]imidazole-4-carboxamide(4-) ⇌ 5-[(5-phospho-1-deoxy-D-ribulos-1-ylimino)methylamino]-1-(5-phospho-D-ribosyl)imidazole-4-carboxamide | intracellular | 5.3.1.16 | CL2_23430 | -
L-histidinal:NAD+ oxidoreductase | H2O + L-histidinal + NAD(+) ⇌ 2 H(+) + NADH(2-) + L-histidine zwitterion | intracellular | 1.1.1.23 | CL2_12120 | -
L-Histidinol:NAD+ oxidoreductase | H(+) + NADH(2-) + L-histidinal ⇌ L-histidinol(1+) + NAD(+) | intracellular | 1.1.1.23 | CL2_12120 | -

Genes: CL2_12100, CL2_12110, CL2_12120, CL2_01040, CL2_29510, CL2_25760, CL2_12130, CL2_23430, CL2_08190, CL2_08200